One subsystem of Peptostreptococcus_stomatis_DSM_17678 (opencobra/cobratoolbox), a genome-scale metabolic model of Peptostreptococcus stomatis DSM 17678: 13 reactions and 8 genes.

reaction | equation | compartment | EC | gene rule | PMID
S-adenosylhomocysteine nucleosidase reversible | H2O + S-Adenosyl-L-homocysteine <-> Adenine + S-Ribosyl-L-homocysteine | cytosol | 3.2.2.9 | g.2602.peg.1328 and g.2602.peg.1328 | -
S-ribosylhomocysteine cleavage enzyme | S-Ribosyl-L-homocysteine -> L-homocysteine + 4,5-dihydroxy-2,3-pentanedione | cytosol | 4.4.1.21 | - | -
O-Acetyl-L-homoserine acetate-lyase | O-Acetyl-L-homoserine + Reduced thioredoxin + thiosulfate(2-) <-> H+ + acetate + L-homocysteine + Oxidized thioredoxin + Sulfite | cytosol | - | 596315.3.peg.336 | -
cysteine synthase (Thiosulfate) | Reduced thioredoxin + thiosulfate(2-) + O-Acetyl-L-serine <-> H+ + acetate + Oxidized thioredoxin + Sulfite + L-cysteine | cytosol | - | 596315.3.peg.75 | -
cystathionine beta-synthase | L-homocysteine + L-serine -> H2O + L-cystathionine | cytosol | 4.2.1.22 | - | -
cystathionine g-lyase | H2O + L-cystathionine -> Ammonium + 2-Oxobutanoate + L-cysteine | cytosol | 4.4.1.1 | - | -
O-acetylhomoserine (thiol)-lyase | O-Acetyl-L-homoserine + Hydrogen sulfide -> H+ + acetate + L-homocysteine | cytosol | 2.5.1.49 | 596315.3.peg.336 | -
3-mercaptopyruvate sulfurtransferase | hydrogen cyanide + 3-mercaptopyruvate -> H+ + pyruvate + thiocyanate | cytosol | 2.8.1.2 | g.2602.peg.85 | -
methionine adenosyltransferase | H2O + ATP + L-methionine -> phosphate + Diphosphate + S-Adenosyl-L-methionine | cytosol | 2.5.1.6 | g.2602.peg.1313 | -
Serine acetyltransferase (EC 2.3.1.30) | Acetyl-CoA + L-serine -> CoA + O-Acetyl-L-serine | cytosol | - | 596315.3.peg.74 | -
cysteine synthase | Hydrogen sulfide + O-Acetyl-L-serine -> H+ + acetate + L-cysteine | cytosol | 2.5.1.47, 2.5.1.65 | 596315.3.peg.75 | -
O-succinylhomoserine lyase (H2S), irreversible | Hydrogen sulfide + O-Succinyl-L-homoserine -> H+ + L-homocysteine + Succinate | cytosol | 2.5.1.-, 2.5.1.48 | g.2602.peg.1693 | -
L-serine ammonia-lyase Glycine, serine and threonine metabolism EC:4.3.1.17 | L-serine -> Ammonium + pyruvate | cytosol | - | g.2602.peg.500 | -

Subsystem: Methionine and cysteine metabolism